Pyruvate metabolism in Streptomyces coelicolor A3(2)
Subsystem of No description (dengxiao01/model_contorl), a genome-scale metabolic model of Streptomyces coelicolor A3(2). It holds 3 reactions and 3 genes.
The model file names no subsystems; reactions are grouped by the subsystem or pathway that their identifiers have in BiGG, VMH, KEGG or MetaCyc, so a group may be only a fragment of its pathway.

1. mnxr188714, EC 2.3.1.19, 2.3.1.8
   acetyl-CoA + phosphate <-> acetyl phosphate + CoA  (generic compartment 1)
   Genes: pta;SCO5425;SC6A11.01c;SC8F4.29c
   Rhea 19521, 19522; KEGG R00230; MetaNetX MNXR188714

2. mnxr95269, EC 2.7.2.1, 2.7.2.15, 2.7.2.2
   acetate + ATP <-> acetyl phosphate + ADP  (generic compartment 1)
   Genes: ackA;SCO5424;SC8F4.28c
   Rhea 11352, 11353; KEGG R00315; MetaNetX MNXR95269

3. mnxr190571, EC 6.2.1.1, 6.2.1.17
   acetyl-CoA + diphosphate + AMP <-> acetate + ATP + CoA  (generic compartment 1)
   Genes: acsA;SCO3563;SCH5.26
   Rhea 23176, 23177; KEGG R00235; MetaNetX MNXR190571